One subsystem of AGORA2 Streptococcus mutans TCI 51, a genome-scale metabolic model of Streptococcus mutans TCI 51, version 2.01: 23 reactions and 27 genes.

1. 5-deoxyadenosine nuclosidase
   5-Deoxyadenosine + Water → 5-deoxyribose + Adenine  (cytosol)

2. acetylornithine transaminase, EC 2.6.1.11
   N(2)-acetyl-L-ornithine + 2-Oxoglutarate ⇌ 2-acetamido-5-oxopentanoate + L-glutamate  (cytosol)
   Genes: K55_RS0102990 or WP_019322335.1
   MetaNetX MNXR30610

3. glutamate 5-kinase, EC 2.7.2.11
   ATP + L-glutamate → ADP + L-Glutamate 5-phosphate  (cytosol)
   Genes: K55_RS0101990 or WP_002262085.1
   MetaNetX MNXR32778

4. Glutamate-5-semialdehyde dehydrogenase, reversible, EC 1.2.1.41
   L-Glutamate 5-phosphate + proton + Nicotinamide adenine dinucleotide phosphate - reduced ⇌ L-Glutamate 5-semialdehyde + Nicotinamide adenine dinucleotide phosphate + hydrogenphosphate  (cytosol)
   Genes: K55_RS0101995
   MetaNetX MNXR2454

5. ornithine transacetylase, EC 2.3.1.35
   N(2)-acetyl-L-ornithine + L-glutamate ⇌ N-acetyl-L-glutamate(2-) + Ornithine  (cytosol)
   Genes: K55_RS0102980
   MetaNetX MNXR32051

6. acetylglutamate kinase, EC 2.7.2.8
   N-acetyl-L-glutamate(2-) + ATP → N-acetyl-L-gamma-glutamyl phosphate(3-) + ADP  (cytosol)
   Genes: (WP_002279717.1 or K55_RS0102985) or (WP_002279717.1 or K55_RS0102985)
   MetaNetX MNXR382

7. L-Arginine:glycine amidinotransferase
   4-Aminobutanoate + L-arginine ⇌ 4-Guanidinobutanoate + Ornithine  (cytosol)
   Genes: K55_RS0102190

8. Adenosylmethionine Decarboxylase, EC 4.1.1.50
   S-Adenosyl-L-methionine + proton → S-Adenosylmethioninamine + Carbon dioxide  (cytosol)
   Rhea 15984; KEGG R00178; MetaNetX MNXR95455

9. Agmantine deiminase, EC 3.5.3.12
   agmatinium(2+) + Water → N-Carbamoylputrescine + Ammonium  (cytosol)
   Genes: K55_RS0101140 or WP_002262731.1
   MetaNetX MNXR81576

10. amidase, EC 3.5.1.4
   4-Guanidinobutanamide + Water → 4-Guanidinobutanoate + Ammonium  (cytosol)
   Genes: K55_RS0108700
   MetaNetX MNXR81677

11. amidase, EC 3.5.1.4
   Water + 2-Phenylacetamide → Ammonium + phenylacetate  (cytosol)
   Genes: K55_RS0108700
   MetaNetX MNXR81678

12. amidase, EC 3.5.1.4
   Acetamide + Water → Acetate + Ammonium  (cytosol)
   Genes: K55_RS0108700
   MetaNetX MNXR81680

13. amidase, EC 3.5.1.4
   Acrylamide + Water → acrylate + Ammonium  (cytosol)
   Genes: K55_RS0108700
   MetaNetX MNXR81681

14. Carbamate kinase, EC 2.7.2.2
   ATP + Carbon dioxide + Ammonium ⇌ ADP + Carbamoyl phosphate + 2 proton  (cytosol)
   Genes: arcC or K55_RS0101145
   MetaNetX MNXR81878

15. N-acetylornithine carbamoyltransferase, EC 2.1.3.9
   N(2)-acetyl-L-ornithine + Carbamoyl phosphate → N-Acetyl-L-citrulline + hydrogenphosphate  (cytosol)
   Genes: K55_RS0101255 or WP_019322321.1
   MetaNetX MNXR8742

16. L-Erythro-4-Hydroxyglutamate:2-Oxoglutarate Aminotransferase, EC 2.6.1.1
   2-Oxoglutarate + erythro-4-hydroxy-L-glutamate(1-) → 4-hydroxy-2-oxoglutarate(2-) + L-glutamate  (cytosol)
   Genes: K55_RS0103640 or K55_RS0102865 or WP_002310343.1 or K55_RS0105935
   MetaNetX MNXR33771

17. gamma-glutamyl-gamma aminobutyric acid dehydrogenase, EC 1.2.1.-
   gamma-glutamyl-gamma-butyraldehyde + Water + Nicotinamide adenine dinucleotide phosphate ⇌ gamma-glutamyl-gamma aminobutyric acid + 2 proton + Nicotinamide adenine dinucleotide phosphate - reduced  (cytosol)
   Genes: K55_RS0104410 or I6L88_RS04405
   MetaNetX MNXR2598

18. Gamma-glutamyl-gamma aminobutyric acid dehydrogenase, NAD, EC 1.2.1.-
   gamma-glutamyl-gamma-butyraldehyde + Water + Nicotinamide adenine dinucleotide ⇌ gamma-glutamyl-gamma aminobutyric acid + 2 proton + Nicotinamide adenine dinucleotide - reduced  (cytosol)
   Genes: K55_RS0104410 or I6L88_RS04405
   MetaNetX MNXR85589

19. methylthioadenosine nucleosidase, EC 3.2.2.16
   5-Methylthioadenosine + Water → 5-Methylthio-D-ribose + Adenine  (cytosol)
   Genes: K55_RS0107340 and K55_RS0107340
   MetaNetX MNXR3638

20. L-ProlineNADP+ 5-oxidoreductase, EC 1.5.1.2
   Nicotinamide adenine dinucleotide phosphate + L-proline ⇌ 1-Pyrroline-5-carboxylate + 2 proton + Nicotinamide adenine dinucleotide phosphate - reduced  (cytosol)
   Genes: K55_RS0108870 or WP_002263447.1
   MetaNetX MNXR7299

21. L-ProlineNAD+ 5-Oxidoreductase, EC 1.5.1.2, 1.5.99.8
   Nicotinamide adenine dinucleotide + L-proline → 1-Pyrroline-5-carboxylate + 2 proton + Nicotinamide adenine dinucleotide - reduced  (cytosol)
   Genes: WP_002263447.1 or K55_RS0108870
   Rhea 14108; KEGG R01248; MetaNetX MNXR102303

22. Spermidine:putrescine 4-aminobutyltransferase
   Putrescine + Spermidine ⇌ trimethylenediaminium + Homospermidine  (cytosol)
   Genes: WP_002262596.1 or K55_RS0107555

23. Putrescine:putrescine 4-aminobutyltransferase (ammonia-forming)
   2 Putrescine ⇌ Homospermidine + Ammonium  (cytosol)
   Genes: K55_RS0107555 or WP_002262596.1

Genes: WP_002279717.1, K55_RS0102985, K55_RS0101255, WP_019322321.1, K55_RS0102990, WP_019322335.1, K55_RS0101140, WP_002262731.1, K55_RS0108700, K55_RS0102190, arcC, K55_RS0101145, K55_RS0103640, K55_RS0102865, WP_002310343.1, K55_RS0105935, K55_RS0101995, K55_RS0104410, I6L88_RS04405, K55_RS0101990, WP_002262085.1, K55_RS0107340, K55_RS0102980, K55_RS0108870, WP_002263447.1, WP_002262596.1, K55_RS0107555

Subsystem: Arginine and proline metabolism